N10-formyl-tetrahydrofolate biosynthesis in an organism or community that the file does not name
Subsystem of CA (cumbof/muODE), a genome-scale metabolic model of an organism or community that the file does not name. It holds 10 reactions and 6 genes.

- NADP + 5-10-Methylenetetrahydrofolate ⇌ NADPH + 5-10-Methenyltetrahydrofolate in the cytosol. 5,10-methylenetetrahydrofolate:NADP+ oxidoreductase (EC 1.5.1.5), encoded by AAVN02000005_1_134.
- H2O + 5-10-Methenyltetrahydrofolate ⇌ H+ + 10-Formyltetrahydrofolate in the cytosol. 5,10-Methenyltetrahydrofolate 5-hydrolase(decyclizing) (EC 3.5.4.9), encoded by AAVN02000005_1_134.
- 5-10-Methylenetetrahydrofolate + dUMP → Dihydrofolate + dTMP in the cytosol. 5,10-Methylenetetrahydrofolate:dUMP C-methyltransferase (EC 2.1.1.45), encoded by AAVN02000001_1_88.
- 5-10-Methylenetetrahydrofolate + dUMP + FMNH2 ⇌ H+ + Tetrahydrofolate + dTMP + FMN in the cytosol. TMDSf (EC 2.1.1.45), encoded by AAVN02000001_1_88.
- NAD + Tetrahydrofolate ⇌ H+ + NADH + Dihydrofolate in the cytosol. 5,6,7,8-Tetrahydrofolate:NAD+ oxidoreductase (EC 1.5.1.3), encoded by AAVN02000001_1_87 or AAVN02000005_1_94 or AAVN02000008_1_48 or AAVN02000009_1_12.
- NADP + Tetrahydrofolate ⇌ H+ + NADPH + Dihydrofolate in the cytosol. 5,6,7,8-Tetrahydrofolate:NADP+ oxidoreductase (EC 1.5.1.3), encoded by AAVN02000001_1_87 or AAVN02000005_1_94 or AAVN02000008_1_48 or AAVN02000009_1_12.
- NAD + Dihydrofolate ⇌ H+ + NADH + Folate in the cytosol. Dihydrofolate:NAD+ oxidoreductase (EC 1.5.1.3), encoded by AAVN02000001_1_87 or AAVN02000005_1_94 or AAVN02000008_1_48 or AAVN02000009_1_12.
- H+ + NADPH + Folate → NADP + Dihydrofolate in the cytosol. Dihydrofolate:NADP+ oxidoreductase (EC 1.5.1.3), encoded by AAVN02000001_1_87 or AAVN02000005_1_94 or AAVN02000008_1_48 or AAVN02000009_1_12.
- 2 H+ + 2 NADPH + Folate → 2 NADP + Tetrahydrofolate in the cytosol. 5,6,7,8-tetrahydrofolate:NADP+ oxidoreductase (EC 1.5.1.3), encoded by AAVN02000001_1_87 or AAVN02000005_1_94 or AAVN02000008_1_48 or AAVN02000009_1_12.
- 2 H+ + 2 NADH + Folate → 2 NAD + Tetrahydrofolate in the cytosol. 5,6,7,8-Tetrahydrofolate:NAD+ oxidoreductase (EC 1.5.1.3), encoded by AAVN02000001_1_87 or AAVN02000005_1_94 or AAVN02000008_1_48 or AAVN02000009_1_12.